One subsystem of NP_bin_67_pep (JianfengLiu1/Biohydrogen_GEMs_iMeta), a genome-scale metabolic model of an organism or community that the file does not name: 18 reactions and 7 genes.
The model file names no subsystems; reactions are grouped by the subsystem or pathway that their identifiers have in BiGG, VMH, KEGG or MetaCyc, so a group may be only a fragment of its pathway.

1. 2-Acetolactate methylmutase
   (S)-2-Acetolactate -> 2-Oxo-3-hydroxyisovalerate  (cytosol)
   Genes: NP_bin_67_GM000588

2. (R)-2,3-Dihydroxy-3-methylbutanoate:NADP+ oxidoreductase
   (R)-2,3-Dihydroxy-3-methylbutanoate + NADP+ <-> 2-Oxo-3-hydroxyisovalerate + H+ + NADPH  (cytosol)
   Genes: NP_bin_67_GM000588

3. O3-Acetyl-L-serine acetate-lyase (adding hydrogen sulfide)
   O-Acetyl-L-serine + Reduced thioredoxin + Thiosulfate -> Acetate + L-Cysteine + Sulfite + Oxidized thioredoxin + H+  (cytosol)
   Genes: NP_bin_67_GM001002

4. Aminopeptidase
   Gly asn L + H2O <-> L-Asparagine + Glycine  (cytosol)
   Genes: NP_bin_67_GM001456

5. Aminopeptidase
   Gly asp L + H2O <-> L-Aspartate + Glycine  (cytosol)
   Genes: NP_bin_67_GM001456

6. Aminopeptidase
   Ala L asp L + H2O <-> L-Alanine + L-Aspartate  (cytosol)
   Genes: NP_bin_67_GM001456

7. Aminopeptidase
   H2O + H+ + Met L ala L C8H16N2O3S <-> L-Alanine + L-Methionine  (cytosol)
   Genes: NP_bin_67_GM001456

8. Aminopeptidase
   Ala L glu L + H2O <-> L-Alanine + L-Glutamate  (cytosol)
   Genes: NP_bin_67_GM001456

9. Aminopeptidase
   Gly glu L + H2O <-> L-Glutamate + Glycine  (cytosol)
   Genes: NP_bin_67_GM001456

10. Ornithine transacetylase, EC 2.3.1.35
   N2-Acetyl-L-ornithine + L-Glutamate <-> N-Acetyl-L-glutamate + Ornithine  (cytosol)
   Genes: NP_bin_67_GM000859

11. Aminopeptidase
   Gly pro L C7H12N2O3 + H2O -> Glycine + H+ + L-Proline  (cytosol)
   Genes: NP_bin_67_GM001456

12. Aminopeptidase
   H2O + Proline-histidine-glutamine tripeptide -> L-Glutamate + L-Histidine + L-Proline  (cytosol)
   Genes: NP_bin_67_GM001456

13. Aminopeptidase
   H2O + Serine-glutamine-glycine tripeptide -> L-Glutamate + Glycine + L-Serine  (cytosol)
   Genes: NP_bin_67_GM001456

14. Carbamoyl-phosphate synthase (glutamine-hydrolysing)
   2 ATP + L-Glutamine + H2O + Bicarbonate -> 2 ADP + Carbamoyl phosphate + L-Glutamate + 2 H+ + Phosphate  (cytosol)
   Genes: NP_bin_67_GM000958

15. Carboxyspermidine dehydrogenase, EC 1.5.1.43
   L-Aspartate 4-semialdehyde + H+ + NADPH + Putrescine -> Carboxyspermidine + H2O + NADP+  (cytosol)
   Genes: NP_bin_67_GM001077

16. Carboxynorspermidine decarboxylase, EC 4.1.1.96
   Carboxyspermidine + H+ -> CO2 + Spermidine  (cytosol)
   Genes: NP_bin_67_GM001076

17. 5-methyltetrahydropteroyltriglutamate methyltransferase
   S-Adenosyl-L-homocysteine + H+ + 5 Methyltetrahydropteroyltri L glutamate C25H36N8O12 <-> S-Adenosyl-L-methionine + Tetrahydropteroyltri L glutamate C24H34N8O12  (cytosol)

18. Pyridoxal-5-phosphate synthase
   Glyceraldehyde 3-phosphate + L-Glutamine + Alpha-D-Ribose 5-phosphate -> L-Glutamate + 3 H2O + H+ + Phosphate + Pyridoxal 5'-phosphate  (cytosol)

Subsystem: Amino Acid Metabolism